ROS detoxification in Salmonella enterica subsp enterica serovar Agona str 18 H 07
Subsystem of AGORA2 Salmonella enterica subsp enterica serovar Agona str 18 H 07, a genome-scale metabolic model of Salmonella enterica subsp enterica serovar Agona str 18 H 07, version 2.01. It holds 3 reactions and 9 genes.

reaction | equation | compartment | EC | gene rule | PMID
Superoxide Dismutase | 2 H+ + 2 superoxide → Hydrogen peroxide + O2 | cytosol | 1.15.1.1 | SA18_RS22895 or (SA18_RS09950 or WP_000007294.1) or SA18_RS09990 or WP_000122632.1 | -
hydrogen peroxide reductase (thioredoxin) | Hydrogen peroxide + Reduced thioredoxin → 2 H2O + Oxidized thioredoxin | cytosol | 1.11.1.7 | SA18_RS24705 | -
Hydrogen-Peroxide:Hydrogen-Peroxide Oxidoreductase Ec:1.11.1.6 | 2 Hydrogen peroxide → 2 H2O + O2 | cytosol | 1.11.1.6 | (SA18_RS21175 or SA18_RS23150 or WP_000019105.1) or (SA18_RS23150 or WP_000019105.1 or SA18_RS21175) | -

Genes: SA18_RS22895, SA18_RS09950, WP_000007294.1, SA18_RS09990, WP_000122632.1, SA18_RS24705, SA18_RS21175, SA18_RS23150, WP_000019105.1